Transport, periplasmatic in Escherichia coli 4 0522 (part 5 of 6)
Subsystem of AGORA2 Escherichia coli 4 0522, a genome-scale metabolic model of Escherichia coli 4 0522, version 2.01. It holds 1147 reactions.

766. MOPS transport via ABC system, periplasmatic (MOPSabcpp)
   ATP [cytosol] + Water [cytosol] + 3-(n-Morpholino)Propanesulfonic Acid [periplasm] => ADP [cytosol] + proton [cytosol] + 3-(n-Morpholino)Propanesulfonic Acid [cytosol] + hydrogenphosphate [cytosol]

767. Menaquinone 7 secretion, periplasmatic (MQN7tepp)
   Menaquinone 7 [cytosol] => Menaquinone 7 [periplasm]

768. Menaquinone 7 diffusion extracellular to periplasm (MQN7tex)
   Menaquinone 7 [extracellular space] <=> Menaquinone 7 [periplasm]

769. Morphine 3-Glucuronide diffusion extracellular to periplasm (MRPHN_3GLCtex)
   Morphine 3-Glucuronide [extracellular space] <=> Morphine 3-Glucuronide [periplasm]

770. Glucuronate transport in via proton symport Morphine 3-Glucuronide, periplasmatic (MRPHN_3GLCt2pp)
   proton [periplasm] + Morphine 3-Glucuronide [periplasm] => proton [cytosol] + Morphine 3-Glucuronide [cytosol]

771. Morphine 6-Glucuronide diffusion extracellular to periplasm (MRPHN_6GLCtex)
   Morphine 6-Glucuronide [extracellular space] <=> Morphine 6-Glucuronide [periplasm]

772. Glucuronate transport in via proton symport Morphine 6-Glucuronide, periplasmatic (MRPHN_6GLCt2pp)
   proton [periplasm] + Morphine 6-Glucuronide [periplasm] => proton [cytosol] + Morphine 6-Glucuronide [cytosol]

773. beta-glucuronidase reaction product export Morphine, periplasmatic (MRPHNtepp)
   Morphine [cytosol] => Morphine [periplasm]

774. Morphine diffusion extracellular to periplasm (MRPHNtex)
   Morphine [extracellular space] <=> Morphine [periplasm]

775. methanesulfonate diffusion extracellular to periplasm (MSO3tex)
   methanesulfonate [extracellular space] <=> methanesulfonate [periplasm]

776. methanesulfonate transport via ABC system (periplasm), periplasmatic (MSO3abcpp)
   ATP [cytosol] + Water [cytosol] + methanesulfonate [periplasm] => ADP [cytosol] + proton [cytosol] + methanesulfonate [cytosol] + hydrogenphosphate [cytosol]

777. Transport of Thf, Extracellular , periplasmatic (MTHFTepp)
   5-Methyltetrahydrofolate [cytosol] => 5-Methyltetrahydrofolate [periplasm]

778. Metronidazole Beta-D-Glucuronide diffusion extracellular to periplasm (MTZ_GLCtex)
   Metronidazole Beta-D-Glucuronide [extracellular space] <=> Metronidazole Beta-D-Glucuronide [periplasm]

779. Glucuronate transport in via proton symport Metronidazole Beta-D-Glucuronide, periplasmatic (MTZ_GLCt2pp)
   proton [periplasm] + Metronidazole Beta-D-Glucuronide [periplasm] => proton [cytosol] + Metronidazole Beta-D-Glucuronide [cytosol]

780. beta-glucuronidase reaction product export Metronidazole, periplasmatic (MTZtepp)
   Metronidazole [cytosol] => Metronidazole [periplasm]

781. Metronidazole diffusion extracellular to periplasm (MTZtex)
   Metronidazole [extracellular space] <=> Metronidazole [periplasm]

782. Sodium diffusion extracellular to periplasm (NA1tex)
   Sodium [extracellular space] <=> Sodium [periplasm]

783. Nicotinic acid transport by proton symport reversible, periplasmatic (NACt2rpp)
   proton [cytosol] + Nicotinate [cytosol] <=> proton [periplasm] + Nicotinate [periplasm]

784. Nicotinate diffusion extracellular to periplasm (NACtex)
   Nicotinate [extracellular space] <=> Nicotinate [periplasm]

785. Sodium Proton Antiporter (H:Na Is 1:1), periplasmatic (NAt3_1pp)
   proton [periplasm] + Sodium [cytosol] <=> proton [cytosol] + Sodium [periplasm]

786. Nicotinamide transport by proton symport reversible, periplasmatic (NCAMt2rpp)
   proton [cytosol] + Nicotinamide [cytosol] <=> proton [periplasm] + Nicotinamide [periplasm]

787. Nicotinamide diffusion extracellular to periplasm (NCAMtex)
   Nicotinamide [extracellular space] <=> Nicotinamide [periplasm]

788. Nitrosochloramphenicol diffusion extracellular to periplasm (NCHLPHNCLtex)
   Nitrosochloramphenicol [extracellular space] <=> Nitrosochloramphenicol [periplasm]

789. Transport of Ammonium ion, periplasmatic (NH4tbpp)
   Ammonium [periplasm] <=> Ammonium [cytosol]

790. Ammonium diffusion extracellular to periplasm (NH4tex)
   Ammonium [extracellular space] <=> Ammonium [periplasm]

791. NMN diffusion extracellular to periplasm (NMNtex)
   NMN [extracellular space] <=> NMN [periplasm]

792. NMN permease, periplasmatic (NMNPpp)
   NMN [periplasm] => NMN [cytosol]

793. Nitrite diffusion extracellular to periplasm (NO2tex)
   Nitrite [extracellular space] <=> Nitrite [periplasm]

794. nitrite transport in via proton symport, irreversible, periplasmatic (NO2t2pp)
   proton [periplasm] + Nitrite [periplasm] => proton [cytosol] + Nitrite [cytosol]

795. nitrate transport in via nitrite antiport, periplasmatic (NO3t7pp)
   Nitrite [cytosol] + Nitrate [periplasm] => Nitrite [periplasm] + Nitrate [cytosol]

796. Nitrate diffusion extracellular to periplasm (NO3tex)
   Nitrate [extracellular space] <=> Nitrate [periplasm]

797. nitrate transport via ABC system, periplasmatic (NO3abcpp), EC 3.6.3.26
   ATP [cytosol] + Water [cytosol] + Nitrate [periplasm] => ADP [cytosol] + proton [cytosol] + Nitrate [cytosol] + hydrogenphosphate [cytosol]

798. nitrate transport in via proton symport, periplasmatic (NO3t2pp)
   proton [periplasm] + Nitrate [periplasm] => proton [cytosol] + Nitrate [cytosol]

799. Nisoldipine (M5) Glucuronide diffusion extracellular to periplasm (NSLDP_M5_GLCtex)
   Nisoldipine (M5) Glucuronide [extracellular space] <=> Nisoldipine (M5) Glucuronide [periplasm]

800. Glucuronate transport in via proton symport Nisoldipine (M5) Glucuronide, periplasmatic (NSLDP_M5_GLCt2pp)
   proton [periplasm] + Nisoldipine (M5) Glucuronide [periplasm] => proton [cytosol] + Nisoldipine (M5) Glucuronide [cytosol]

801. beta-glucuronidase reaction product export Nisoldipine (M5), periplasmatic (NSLDP_M5tepp)
   Nisoldipine (M5) [cytosol] => Nisoldipine (M5) [periplasm]

802. Nisoldipine (M5) diffusion extracellular to periplasm (NSLDP_M5tex)
   Nisoldipine (M5) [extracellular space] <=> Nisoldipine (M5) [periplasm]

803. Norverapamil Glucuronide diffusion extracellular to periplasm (NVERP_GLCtex)
   Norverapamil Glucuronide [extracellular space] <=> Norverapamil Glucuronide [periplasm]

804. Glucuronate transport in via proton symport Norverapamil Glucuronide, periplasmatic (NVERP_GLCt2pp)
   proton [periplasm] + Norverapamil Glucuronide [periplasm] => proton [cytosol] + Norverapamil Glucuronide [cytosol]

805. Norverapamil diffusion extracellular to periplasm (NVERPtex)
   Norverapamil [extracellular space] <=> Norverapamil [periplasm]

806. Nitrazepam, Benzalin, Neozepam diffusion extracellular to periplasm (NZPtex)
   Nitrazepam, Benzalin, Neozepam [extracellular space] <=> Nitrazepam, Benzalin, Neozepam [periplasm]

807. N-Hydroxylated Phenacetin Glucuronide diffusion extracellular to periplasm (N_OH_PHTN_GLCtex)
   N-Hydroxylated Phenacetin Glucuronide [extracellular space] <=> N-Hydroxylated Phenacetin Glucuronide [periplasm]

808. Glucuronate transport in via proton symport N-Hydroxylated Phenacetin Glucuronide, periplasmatic (N_OH_PHTN_GLCt2pp)
   N-Hydroxylated Phenacetin Glucuronide [periplasm] + proton [periplasm] => N-Hydroxylated Phenacetin Glucuronide [cytosol] + proton [cytosol]

809. beta-glucuronidase reaction product export N-Hydroxylated Phenacetin, periplasmatic (N_OH_PHTNtepp)
   N-Hydroxylated Phenacetin [cytosol] => N-Hydroxylated Phenacetin [periplasm]

810. N-Hydroxylated Phenacetin diffusion extracellular to periplasm (N_OH_PHTNtex)
   N-Hydroxylated Phenacetin [extracellular space] <=> N-Hydroxylated Phenacetin [periplasm]

811. O2 transport in via diffusion, periplasmatic (O2t5ipp)
   O2 [periplasm] => O2 [cytosol]

812. O2 diffusion extracellular to periplasm (O2tex)
   O2 [extracellular space] <=> O2 [periplasm]

813. octadecanoate (n-C18:0) diffusion extracellular to periplasm (OCDCAtex)
   octadecanoate (n-C18:0) [extracellular space] <=> octadecanoate (n-C18:0) [periplasm]

814. Octadecanoate transport via proton symport, periplasmatic (OCDCAt2pp)
   proton [periplasm] + octadecanoate (n-C18:0) [periplasm] => proton [cytosol] + octadecanoate (n-C18:0) [cytosol]

815. O-Desmethylepigalantamine Glucuronide diffusion extracellular to periplasm (ODSM_EGLTMN_GLCtex)
   O-Desmethylepigalantamine Glucuronide [extracellular space] <=> O-Desmethylepigalantamine Glucuronide [periplasm]

816. Glucuronate transport in via proton symport O-Desmethylepigalantamine Glucuronide, periplasmatic (ODSM_EGLTMN_GLCt2pp)
   proton [periplasm] + O-Desmethylepigalantamine Glucuronide [periplasm] => proton [cytosol] + O-Desmethylepigalantamine Glucuronide [cytosol]

817. beta-glucuronidase reaction product export O-Desmethylepigalantamine, periplasmatic (ODSM_EGLTMNtepp)
   O-Desmethylepigalantamine [cytosol] => O-Desmethylepigalantamine [periplasm]

818. O-Desmethylepigalantamine diffusion extracellular to periplasm (ODSM_EGLTMNtex)
   O-Desmethylepigalantamine [extracellular space] <=> O-Desmethylepigalantamine [periplasm]

819. O-Desmethylgalantamine Glucuronide diffusion extracellular to periplasm (ODSM_GLTMN_GLCtex)
   O-Desmethylgalantamine Glucuronide [extracellular space] <=> O-Desmethylgalantamine Glucuronide [periplasm]

820. Glucuronate transport in via proton symport O-Desmethylgalantamine Glucuronide, periplasmatic (ODSM_GLTMN_GLCt2pp)
   proton [periplasm] + O-Desmethylgalantamine Glucuronide [periplasm] => proton [cytosol] + O-Desmethylgalantamine Glucuronide [cytosol]

821. beta-glucuronidase reaction product export O-Desmethylgalantamine, periplasmatic (ODSM_GLTMNtepp)
   O-Desmethylgalantamine [cytosol] => O-Desmethylgalantamine [periplasm]

822. O-Desmethylgalantamine diffusion extracellular to periplasm (ODSM_GLTMNtex)
   O-Desmethylgalantamine [extracellular space] <=> O-Desmethylgalantamine [periplasm]

823. Etravarine Monohydroxylated Glucuronide (M7) diffusion extracellular to periplasm (OH_ETR_GLCtex)
   Etravarine Monohydroxylated Glucuronide (M7) [extracellular space] <=> Etravarine Monohydroxylated Glucuronide (M7) [periplasm]

824. Glucuronate transport in via proton symport Etravarine Monohydroxylated Glucuronide (M7), periplasmatic (OH_ETR_GLCt2pp)
   proton [periplasm] + Etravarine Monohydroxylated Glucuronide (M7) [periplasm] => proton [cytosol] + Etravarine Monohydroxylated Glucuronide (M7) [cytosol]

825. beta-glucuronidase reaction product export Etravarine Monohydroxylated (M1  M2  M3), periplasmatic (OH_ETRtepp)
   Etravarine Monohydroxylated (M1, M2, M3) [cytosol] => Etravarine Monohydroxylated (M1, M2, M3) [periplasm]

826. Etravarine Monohydroxylated (M1, M2, M3) diffusion extracellular to periplasm (OH_ETRtex)
   Etravarine Monohydroxylated (M1, M2, M3) [extracellular space] <=> Etravarine Monohydroxylated (M1, M2, M3) [periplasm]

827. Phenobarbital O-Glucuronide diffusion extracellular to periplasm (OH_PBL_GLCtex)
   Phenobarbital O-Glucuronide [extracellular space] <=> Phenobarbital O-Glucuronide [periplasm]

828. Glucuronate transport in via proton symport Phenobarbital O-Glucuronide, periplasmatic (OH_PBL_GLCt2pp)
   proton [periplasm] + Phenobarbital O-Glucuronide [periplasm] => proton [cytosol] + Phenobarbital O-Glucuronide [cytosol]

829. beta-glucuronidase reaction product export P-Hydroxyphenobarbital, periplasmatic (OH_PBLtepp)
   P-Hydroxyphenobarbital [cytosol] => P-Hydroxyphenobarbital [periplasm]

830. P-Hydroxyphenobarbital diffusion extracellular to periplasm (OH_PBLtex)
   P-Hydroxyphenobarbital [extracellular space] <=> P-Hydroxyphenobarbital [periplasm]

831. Oxalate secretion by diffusion, periplasmatic (OXAtepp)
   oxalate(2-) [cytosol] => oxalate(2-) [periplasm]

832. oxalate(2-) diffusion extracellular to periplasm (OXAtex)
   oxalate(2-) [extracellular space] <=> oxalate(2-) [periplasm]

833. phenylacetate diffusion extracellular to periplasm (PACtex)
   phenylacetate [extracellular space] <=> phenylacetate [periplasm]

834. phenylacetate transport in via proton symporter, periplasmatic (PACt2rpp)
   proton [periplasm] + phenylacetate [periplasm] <=> proton [cytosol] + phenylacetate [cytosol]

835. Lead diffusion extracellular to periplasm (PBtex)
   Lead [extracellular space] <=> Lead [periplasm]

836. Lead (Pb+2) ABC transporter, periplasmatic (PBtpp)
   ATP [cytosol] + Water [cytosol] + Lead [cytosol] => ADP [cytosol] + proton [cytosol] + Lead [periplasm] + hydrogenphosphate [cytosol]

837. p-Cresol diffusion extracellular to periplasm (PCRESOLtex)
   p-Cresol [extracellular space] <=> p-Cresol [periplasm]

838. p-cresol transport via proton symport, periplasmatic (PCRESOLt2rpp)
   proton [periplasm] + p-Cresol [periplasm] <=> proton [cytosol] + p-Cresol [cytosol]

839. Protoheme diffusion extracellular to periplasm (PHEMEtex)
   Protoheme [extracellular space] <=> Protoheme [periplasm]

840. Heme transport via ABC system, periplasmatic (HEMEtipp)
   ATP [cytosol] + Water [cytosol] + Protoheme [periplasm] => ADP [cytosol] + proton [cytosol] + Protoheme [cytosol] + hydrogenphosphate [cytosol]

841. L-phenylalanine diffusion extracellular to periplasm (PHE_Ltex)
   L-phenylalanine [extracellular space] <=> L-phenylalanine [periplasm]

842. L-phenylalanine transport via proton symport, periplasmatic (PHEt2pp)
   proton [periplasm] + L-phenylalanine [periplasm] => proton [cytosol] + L-phenylalanine [cytosol]

843. Transport of L-Phenylalanine  via Diffusion, periplasmatic (PHEtecpp)
   L-phenylalanine [periplasm] <=> L-phenylalanine [cytosol]

844. 3-(3-Hydroxyphenyl)Propionate Glucuronide diffusion extracellular to periplasm (PHPPA_GLCtex)
   3-(3-Hydroxyphenyl)Propionate Glucuronide [extracellular space] <=> 3-(3-Hydroxyphenyl)Propionate Glucuronide [periplasm]

845. Glucuronate transport in via proton symport 3-(3-Hydroxyphenyl)Propionate Glucuronide, periplasmatic (PHPPA_GLCt2pp)
   proton [periplasm] + 3-(3-Hydroxyphenyl)Propionate Glucuronide [periplasm] => proton [cytosol] + 3-(3-Hydroxyphenyl)Propionate Glucuronide [cytosol]

846. beta-glucuronidase reaction product export 3-(3-hydroxyphenyl)propionate, periplasmatic (PHPPAtepp)
   p-hydroxyphenylpropionic acid [cytosol] => p-hydroxyphenylpropionic acid [periplasm]

847. p-hydroxyphenylpropionic acid diffusion extracellular to periplasm (PHPPAtex)
   p-hydroxyphenylpropionic acid [extracellular space] <=> p-hydroxyphenylpropionic acid [periplasm]

848. Phenacetin Glucuronide diffusion extracellular to periplasm (PHTN_GLCtex)
   Phenacetin Glucuronide [extracellular space] <=> Phenacetin Glucuronide [periplasm]

849. Glucuronate transport in via proton symport Phenacetin Glucuronide, periplasmatic (PHTN_GLCt2pp)
   proton [periplasm] + Phenacetin Glucuronide [periplasm] => proton [cytosol] + Phenacetin Glucuronide [cytosol]

850. Pimelate diffusion extracellular to periplasm (PIMEtex)
   Pimelate [extracellular space] <=> Pimelate [periplasm]

851. pimelate transport via diffusion, reversible, periplasmatic (PIMEtrpp)
   Pimelate [periplasm] <=> Pimelate [cytosol]

852. phosphate transport via ABC system, periplasmatic (PIabcpp)
   ATP [cytosol] + Water [cytosol] + hydrogenphosphate [periplasm] => ADP [cytosol] + proton [cytosol] + 2 hydrogenphosphate [cytosol]

853. PIt6b irreversible, periplasmatic (PIt6bipp)
   proton [periplasm] + hydrogenphosphate [periplasm] => proton [cytosol] + hydrogenphosphate [cytosol]

854. PIt7ir, periplasmatic (PIt7irpp)
   3 Sodium [periplasm] + hydrogenphosphate [periplasm] => 3 Sodium [cytosol] + hydrogenphosphate [cytosol]

855. hydrogenphosphate diffusion extracellular to periplasm (PItex)
   hydrogenphosphate [extracellular space] <=> hydrogenphosphate [periplasm]

856. (R)-Pantothenate diffusion extracellular to periplasm (PNTO_Rtex)
   (R)-Pantothenate [extracellular space] <=> (R)-Pantothenate [periplasm]

857. Pantothenate sodium symporter, periplasmatic (PNTOt4pp)
   Sodium [periplasm] + (R)-Pantothenate [periplasm] => Sodium [cytosol] + (R)-Pantothenate [cytosol]

858. Propionate transport via proton symport reversible, periplasmatic (PPAt2rpp)
   proton [cytosol] + Propionate [cytosol] <=> proton [periplasm] + Propionate [periplasm]

859. propionate diffusion extracellular to periplasm (PPAtex)
   Propionate [extracellular space] <=> Propionate [periplasm]

860. Diphosphate exporter, periplasmatic (PPItepp)
   Diphosphate [cytosol] => Diphosphate [periplasm]

861. Diphosphate diffusion extracellular to periplasm (PPItex)
   Diphosphate [extracellular space] <=> Diphosphate [periplasm]

862. Phenylpropanoate diffusion extracellular to periplasm (PPPNtex)
   Phenylpropanoate [extracellular space] <=> Phenylpropanoate [periplasm]

863. 3-phenylpropionate transport via proton symport, reversible, periplasmatic (PPPNt2rpp)
   proton [periplasm] + Phenylpropanoate [periplasm] <=> proton [cytosol] + Phenylpropanoate [cytosol]

864. Probenecid Acyl Beta-D-Glucuronide diffusion extracellular to periplasm (PROB_GLCtex)
   Probenecid Acyl Beta-D-Glucuronide [extracellular space] <=> Probenecid Acyl Beta-D-Glucuronide [periplasm]

865. Glucuronate transport in via proton symport Probenecid Acyl Beta-D-Glucuronide, periplasmatic (PROB_GLCt2pp)
   proton [periplasm] + Probenecid Acyl Beta-D-Glucuronide [periplasm] => proton [cytosol] + Probenecid Acyl Beta-D-Glucuronide [cytosol]

866. beta-glucuronidase reaction product export Probenecid, periplasmatic (PROBtepp)
   Probenecid [cytosol] => Probenecid [periplasm]

867. Probenecid diffusion extracellular to periplasm (PROBtex)
   Probenecid [extracellular space] <=> Probenecid [periplasm]

868. Prontosil Glucuronide diffusion extracellular to periplasm (PRONT_GLCtex)
   Prontosil Glucuronide [extracellular space] <=> Prontosil Glucuronide [periplasm]

869. Glucuronate transport in via proton symport Prontosil Glucuronide, periplasmatic (PRONT_GLCt2pp)
   proton [periplasm] + Prontosil Glucuronide [periplasm] => proton [cytosol] + Prontosil Glucuronide [cytosol]

870. beta-glucuronidase reaction product export Prontosil, periplasmatic (PRONTtepp)
   Prontosil [cytosol] => Prontosil [periplasm]

871. Prontosil diffusion extracellular to periplasm (PRONTtex)
   Prontosil [extracellular space] <=> Prontosil [periplasm]

872. Propranolol Glucuronide diffusion extracellular to periplasm (PROPL_GLCtex)
   Propranolol Glucuronide [extracellular space] <=> Propranolol Glucuronide [periplasm]

873. Glucuronate transport in via proton symport Propranolol Glucuronide, periplasmatic (PROPL_GLCt2pp)
   proton [periplasm] + Propranolol Glucuronide [periplasm] => proton [cytosol] + Propranolol Glucuronide [cytosol]

874. beta-glucuronidase reaction product export Propranolol, periplasmatic (PROPLtepp)
   Propranolol [cytosol] => Propranolol [periplasm]

875. Propranolol diffusion extracellular to periplasm (PROPLtex)
   Propranolol [extracellular space] <=> Propranolol [periplasm]

876. L-proline diffusion extracellular to periplasm (PRO_Ltex)
   L-proline [extracellular space] <=> L-proline [periplasm]

877. Transport of Proline via Pat4, periplasmatic (PROPAT4tepp)
   L-proline [periplasm] <=> L-proline [cytosol]

878. L-proline transport via ABC system, periplasmatic (PROabcpp)
   ATP [cytosol] + Water [cytosol] + L-proline [periplasm] => ADP [cytosol] + proton [cytosol] + hydrogenphosphate [cytosol] + L-proline [cytosol]

879. L proline transport in via proton symport, periplasmatic (PROt2pp)
   proton [periplasm] + L-proline [periplasm] => proton [cytosol] + L-proline [cytosol]

880. Na+/Proline-L Symporter, periplasmatic (PROt4pp)
   Sodium [periplasm] + L-proline [periplasm] => Sodium [cytosol] + L-proline [cytosol]

881. Paroxetine Mii Glucuronide diffusion extracellular to periplasm (PRX_MII_GLCtex)
   Paroxetine Mii Glucuronide [extracellular space] <=> Paroxetine Mii Glucuronide [periplasm]

882. Glucuronate transport in via proton symport Paroxetine Mii Glucuronide, periplasmatic (PRX_MII_GLCt2pp)
   proton [periplasm] + Paroxetine Mii Glucuronide [periplasm] => proton [cytosol] + Paroxetine Mii Glucuronide [cytosol]

883. beta-glucuronidase reaction product export Paroxetine Mii, periplasmatic (PRX_MIItepp)
   Paroxetine Mii [cytosol] => Paroxetine Mii [periplasm]

884. Paroxetine Mii diffusion extracellular to periplasm (PRX_MIItex)
   Paroxetine Mii [extracellular space] <=> Paroxetine Mii [periplasm]

885. Paroxetine Mi Glucuronide diffusion extracellular to periplasm (PRX_MI_GLCtex)
   Paroxetine Mi Glucuronide [extracellular space] <=> Paroxetine Mi Glucuronide [periplasm]

886. Glucuronate transport in via proton symport Paroxetine Mi Glucuronide, periplasmatic (PRX_MI_GLCt2pp)
   proton [periplasm] + Paroxetine Mi Glucuronide [periplasm] => proton [cytosol] + Paroxetine Mi Glucuronide [cytosol]

887. beta-glucuronidase reaction product export Paroxetine Mi, periplasmatic (PRX_MItepp)
   Paroxetine Mi [cytosol] => Paroxetine Mi [periplasm]

888. Paroxetine Mi diffusion extracellular to periplasm (PRX_MItex)
   Paroxetine Mi [extracellular space] <=> Paroxetine Mi [periplasm]

889. pitavastatin-glucuronide diffusion extracellular to periplasm (PTVSTGLUCtex)
   pitavastatin-glucuronide [extracellular space] <=> pitavastatin-glucuronide [periplasm]

890. Glucuronate transport in via proton symport pitavastatin-glucuronide, periplasmatic (PTVSTGLUCt2pp)
   proton [periplasm] + pitavastatin-glucuronide [periplasm] => proton [cytosol] + pitavastatin-glucuronide [cytosol]

891. beta-glucuronidase reaction product export pitavastatin, periplasmatic (PTVSTtepp)
   pitavastatin [cytosol] => pitavastatin [periplasm]

892. pitavastatin diffusion extracellular to periplasm (PTVSTtex)
   pitavastatin [extracellular space] <=> pitavastatin [periplasm]

893. pravastatin glucuronide diffusion extracellular to periplasm (PVSGLUCtex)
   pravastatin glucuronide [extracellular space] <=> pravastatin glucuronide [periplasm]

894. Glucuronate transport in via proton symport pravastatin glucuronide, periplasmatic (PVSGLUCt2pp)
   proton [periplasm] + pravastatin glucuronide [periplasm] => proton [cytosol] + pravastatin glucuronide [cytosol]

895. beta-glucuronidase reaction product export pravastatin, periplasmatic (PVStepp)
   pravastatin [cytosol] => pravastatin [periplasm]

896. pravastatin diffusion extracellular to periplasm (PVStex)
   pravastatin [extracellular space] <=> pravastatin [periplasm]

897. Pyridoxamine diffusion extracellular to periplasm (PYDAMtex)
   Pyridoxamine [extracellular space] <=> Pyridoxamine [periplasm]

898. Pyridoxamine transport via ECF transporter, periplasmatic (PYDAMabcpp)
   ATP [cytosol] + Water [cytosol] + Pyridoxamine [periplasm] => ADP [cytosol] + proton [cytosol] + hydrogenphosphate [cytosol] + Pyridoxamine [cytosol]

899. Pyridoxine diffusion extracellular to periplasm (PYDXNtex)
   Pyridoxine [extracellular space] <=> Pyridoxine [periplasm]

900. Pyridoxine transport via ECF transporter, periplasmatic (PYDXNabcpp)
   ATP [cytosol] + Water [cytosol] + Pyridoxine [periplasm] => ADP [cytosol] + proton [cytosol] + hydrogenphosphate [cytosol] + Pyridoxine [cytosol]

901. Pyridoxal diffusion extracellular to periplasm (PYDXtex)
   Pyridoxal [extracellular space] <=> Pyridoxal [periplasm]

902. Pyridoxal transport via ECF transporter, periplasmatic (PYDXabcpp)
   ATP [cytosol] + Water [cytosol] + Pyridoxal [periplasm] => ADP [cytosol] + proton [cytosol] + hydrogenphosphate [cytosol] + Pyridoxal [cytosol]

903. Lactam N-Glucuronide Of R406 diffusion extracellular to periplasm (R406_GLCtex)
   Lactam N-Glucuronide Of R406 [extracellular space] <=> Lactam N-Glucuronide Of R406 [periplasm]

904. Glucuronate transport in via proton symport Lactam N-Glucuronide Of R406, periplasmatic (R406_GLCt2pp)
   proton [periplasm] + Lactam N-Glucuronide Of R406 [periplasm] => proton [cytosol] + Lactam N-Glucuronide Of R406 [cytosol]

905. beta-glucuronidase reaction product export R406, periplasmatic (R406tepp)
   R406 [cytosol] => R406 [periplasm]

906. R406 diffusion extracellular to periplasm (R406tex)
   R406 [extracellular space] <=> R406 [periplasm]

907. Glucuronide R529 diffusion extracellular to periplasm (R529_GLCtex)
   Glucuronide R529 [extracellular space] <=> Glucuronide R529 [periplasm]

908. Glucuronate transport in via proton symport Glucuronide R529, periplasmatic (R529_GLCt2pp)
   proton [periplasm] + Glucuronide R529 [periplasm] => proton [cytosol] + Glucuronide R529 [cytosol]

909. beta-glucuronidase reaction product export R529, periplasmatic (R529tepp)
   R529 [cytosol] => R529 [periplasm]

910. R529 diffusion extracellular to periplasm (R529tex)
   R529 [extracellular space] <=> R529 [periplasm]

911. R788 (Fostamatinib) diffusion extracellular to periplasm (R788tex)
   R788 (Fostamatinib) [extracellular space] <=> R788 (Fostamatinib) [periplasm]

912. regorafenib-N-?î?Ö-glucuronide diffusion extracellular to periplasm (REGFNB_GLCtex)
   regorafenib-N-ß-glucuronide [extracellular space] <=> regorafenib-N-ß-glucuronide [periplasm]

913. Glucuronate transport in via proton symport regorafenib-glucuronide, periplasmatic (REGFNB_GLCt2pp)
   proton [periplasm] + regorafenib-N-ß-glucuronide [periplasm] => proton [cytosol] + regorafenib-N-ß-glucuronide [cytosol]

914. beta-glucuronidase reaction product export regorafenib, periplasmatic (REGFNBtepp)
   Regorafenib [cytosol] => Regorafenib [periplasm]

915. Regorafenib diffusion extracellular to periplasm (REGFNBtex)
   Regorafenib [extracellular space] <=> Regorafenib [periplasm]

916. Repaglinide Acyl-Beta-D-Glucuronide diffusion extracellular to periplasm (REP_GLCtex)
   Repaglinide Acyl-Beta-D-Glucuronide [extracellular space] <=> Repaglinide Acyl-Beta-D-Glucuronide [periplasm]

917. Glucuronate transport in via proton symport Repaglinide Acyl-Beta-D-Glucuronide, periplasmatic (REP_GLCt2pp)
   proton [periplasm] + Repaglinide Acyl-Beta-D-Glucuronide [periplasm] => proton [cytosol] + Repaglinide Acyl-Beta-D-Glucuronide [cytosol]

918. beta-glucuronidase reaction product export Repaglinide, periplasmatic (REPtepp)
   Repaglinide [cytosol] => Repaglinide [periplasm]

919. Repaglinide diffusion extracellular to periplasm (REPtex)
   Repaglinide [extracellular space] <=> Repaglinide [periplasm]

920. Riboflavin diffusion extracellular to periplasm (RIBFLVtex)
   Riboflavin [extracellular space] <=> Riboflavin [periplasm]

921. riboflavin transport in via proton symport reversible, periplasmatic (RIBFLVt2rpp)
   proton [periplasm] + Riboflavin [periplasm] <=> proton [cytosol] + Riboflavin [cytosol]

922. D-ribose diffusion extracellular to periplasm (RIB_Dtex)
   D-ribose [extracellular space] <=> D-ribose [periplasm]

923. D-ribose transport via ABC system, periplasmatic (RIBabcpp), EC 3.6.3.17
   ATP [cytosol] + Water [cytosol] + D-ribose [periplasm] => ADP [cytosol] + proton [cytosol] + hydrogenphosphate [cytosol] + D-ribose [cytosol]

924. D-ribose transport out via ABC system, periplasmatic (RIBABCtepp)
   ATP [cytosol] + Water [cytosol] + D-ribose [cytosol] => ADP [cytosol] + proton [cytosol] + hydrogenphosphate [cytosol] + D-ribose [periplasm]

925. L-Rhamnose diffusion extracellular to periplasm (RMNtex)
   L-Rhamnose [extracellular space] <=> L-Rhamnose [periplasm]

926. L-rhamnose transport via proton symport, periplasmatic (RMNt2pp)
   proton [periplasm] + L-Rhamnose [periplasm] <=> proton [cytosol] + L-Rhamnose [cytosol]

927. SKF 104557 Carbamyl Glucuronide diffusion extracellular to periplasm (RPN_104557_CB_GLCtex)
   SKF 104557 Carbamyl Glucuronide [extracellular space] <=> SKF 104557 Carbamyl Glucuronide [periplasm]

928. Glucuronate transport in via proton symport SKF 104557 Carbamyl Glucuronide, periplasmatic (RPN_104557_CB_GLCt2pp)
   proton [periplasm] + SKF 104557 Carbamyl Glucuronide [periplasm] => proton [cytosol] + SKF 104557 Carbamyl Glucuronide [cytosol]

929. beta-glucuronidase reaction product export SKF 104557  (N-Despropyl Ropinirole), periplasmatic (RPN_104557tepp)
   SKF 104557 (N-Despropyl Ropinirole) [cytosol] => SKF 104557 (N-Despropyl Ropinirole) [periplasm]

930. SKF 104557  (N-Despropyl Ropinirole) diffusion extracellular to periplasm (RPN_104557tex)
   SKF 104557 (N-Despropyl Ropinirole) [extracellular space] <=> SKF 104557 (N-Despropyl Ropinirole) [periplasm]

931. SKF 96990 Glucuronide diffusion extracellular to periplasm (RPN_96990_GLCtex)
   SKF 96990 Glucuronide [extracellular space] <=> SKF 96990 Glucuronide [periplasm]

932. Glucuronate transport in via proton symport SKF 96990 Glucuronide, periplasmatic (RPN_96990_GLCt2pp)
   proton [periplasm] + SKF 96990 Glucuronide [periplasm] => proton [cytosol] + SKF 96990 Glucuronide [cytosol]

933. beta-glucuronidase reaction product export SKF 96990, periplasmatic (RPN_96990tepp)
   SKF 96990 [cytosol] => SKF 96990 [periplasm]

934. SKF 96990 diffusion extracellular to periplasm (RPN_96990tex)
   SKF 96990 [extracellular space] <=> SKF 96990 [periplasm]

935. SKF 89124 Glucuronide diffusion extracellular to periplasm (RPN_OH_GLCtex)
   SKF 89124 Glucuronide [extracellular space] <=> SKF 89124 Glucuronide [periplasm]

936. Glucuronate transport in via proton symport SKF 89124 Glucuronide, periplasmatic (RPN_OH_GLCt2pp)
   proton [periplasm] + SKF 89124 Glucuronide [periplasm] => proton [cytosol] + SKF 89124 Glucuronide [cytosol]

937. beta-glucuronidase reaction product export Hydroxy Ropinirole, periplasmatic (RPN_OHtepp)
   Hydroxy Ropinirole [cytosol] => Hydroxy Ropinirole [periplasm]

938. Hydroxy Ropinirole diffusion extracellular to periplasm (RPN_OHtex)
   Hydroxy Ropinirole [extracellular space] <=> Hydroxy Ropinirole [periplasm]

939. rosuvastatin-glucuronide diffusion extracellular to periplasm (RSVGLUCtex)
   rosuvastatin-glucuronide [extracellular space] <=> rosuvastatin-glucuronide [periplasm]

940. Glucuronate transport in via proton symport rosuvastatin-glucuronide, periplasmatic (RSVGLUCt2pp)
   proton [periplasm] + rosuvastatin-glucuronide [periplasm] => proton [cytosol] + rosuvastatin-glucuronide [cytosol]

941. beta-glucuronidase reaction product export rosuvastatin, periplasmatic (RSVtepp)
   rosuvastatin [cytosol] => rosuvastatin [periplasm]

942. rosuvastatin diffusion extracellular to periplasm (RSVtex)
   rosuvastatin [extracellular space] <=> rosuvastatin [periplasm]

943. R-6-Hydroxywarfarin Glucuronate diffusion extracellular to periplasm (R_6OH_WARF_GLCtex)
   R-6-Hydroxywarfarin Glucuronate [extracellular space] <=> R-6-Hydroxywarfarin Glucuronate [periplasm]

944. Glucuronate transport in via proton symport R-6-Hydroxywarfarin Glucuronate, periplasmatic (R_6OH_WARF_GLCt2pp)
   R-6-Hydroxywarfarin Glucuronate [periplasm] + proton [periplasm] => R-6-Hydroxywarfarin Glucuronate [cytosol] + proton [cytosol]

945. beta-glucuronidase reaction product export R-6-Hydroxywarfarin, periplasmatic (R_6OH_WARFtepp)
   R-6-Hydroxywarfarin [cytosol] => R-6-Hydroxywarfarin [periplasm]

946. R-6-Hydroxywarfarin diffusion extracellular to periplasm (R_6OH_WARFtex)
   R-6-Hydroxywarfarin [extracellular space] <=> R-6-Hydroxywarfarin [periplasm]

947. R-7-Hydroxy Warfarin Glucuronate diffusion extracellular to periplasm (R_7OH_WARF_GLCtex)
   R-7-Hydroxy Warfarin Glucuronate [extracellular space] <=> R-7-Hydroxy Warfarin Glucuronate [periplasm]

948. Glucuronate transport in via proton symport R-7-Hydroxy Warfarin Glucuronate, periplasmatic (R_7OH_WARF_GLCt2pp)
   R-7-Hydroxy Warfarin Glucuronate [periplasm] + proton [periplasm] => R-7-Hydroxy Warfarin Glucuronate [cytosol] + proton [cytosol]

949. beta-glucuronidase reaction product export R-7-Hydroxywarfarin, periplasmatic (R_7OH_WARFtepp)
   R-7-Hydroxywarfarin [cytosol] => R-7-Hydroxywarfarin [periplasm]

950. R-7-Hydroxywarfarin diffusion extracellular to periplasm (R_7OH_WARFtex)
   R-7-Hydroxywarfarin [extracellular space] <=> R-7-Hydroxywarfarin [periplasm]

951. R-8-Hydroxywarfarin Glucuronate diffusion extracellular to periplasm (R_8OH_WARF_GLCtex)
   R-8-Hydroxywarfarin Glucuronate [extracellular space] <=> R-8-Hydroxywarfarin Glucuronate [periplasm]

952. Glucuronate transport in via proton symport R-8-Hydroxywarfarin Glucuronate, periplasmatic (R_8OH_WARF_GLCt2pp)
   R-8-Hydroxywarfarin Glucuronate [periplasm] + proton [periplasm] => R-8-Hydroxywarfarin Glucuronate [cytosol] + proton [cytosol]

953. beta-glucuronidase reaction product export R-8-Hydroxywarfarin, periplasmatic (R_8OH_WARFtepp)
   R-8-Hydroxywarfarin [cytosol] => R-8-Hydroxywarfarin [periplasm]

954. R-8-Hydroxywarfarin diffusion extracellular to periplasm (R_8OH_WARFtex)
   R-8-Hydroxywarfarin [extracellular space] <=> R-8-Hydroxywarfarin [periplasm]

955. Salicin diffusion extracellular to periplasm (SALCNtex)
   Salicin [extracellular space] <=> Salicin [periplasm]

956. salicin transport via PEP:Pyr PTS, periplasmatic (SALCptspp)
   Phosphoenolpyruvate [cytosol] + Salicin [periplasm] => Pyruvate [cytosol] + Salicin 6-phosphate [cytosol]

957. D-glucitol diffusion extracellular to periplasm (SBT_Dtex)
   D-glucitol [extracellular space] <=> D-glucitol [periplasm]

958. D sorbitol transport via PEPPyr PTS, periplasmatic (SBTptspp)
   Phosphoenolpyruvate [cytosol] + D-glucitol [periplasm] => Pyruvate [cytosol] + D-Sorbitol 6-phosphate [cytosol]

959. beta-glucuronidase reaction product export Sb-611855 (Intermediate Of M3), periplasmatic (SB_611855tepp)
   Sb-611855 (Intermediate Of M3) [cytosol] => Sb-611855 (Intermediate Of M3) [periplasm]

960. Sb-611855 (Intermediate Of M3) diffusion extracellular to periplasm (SB_611855tex)
   Sb-611855 (Intermediate Of M3) [extracellular space] <=> Sb-611855 (Intermediate Of M3) [periplasm]

961. beta-glucuronidase reaction product export Sb_Y (Intermediate Of M4), periplasmatic (SB_Ytepp)
   Sb_Y (Intermediate Of M4) [cytosol] => Sb_Y (Intermediate Of M4) [periplasm]

962. Sb_Y (Intermediate Of M4) diffusion extracellular to periplasm (SB_Ytex)
   Sb_Y (Intermediate Of M4) [extracellular space] <=> Sb_Y (Intermediate Of M4) [periplasm]

963. SCH 488128 diffusion extracellular to periplasm (SCH_488128tex)
   SCH 488128 [extracellular space] <=> SCH 488128 [periplasm]

964. Glucuronate transport in via proton symport SCH 488128, periplasmatic (SCH_488128t2pp)
   proton [periplasm] + SCH 488128 [periplasm] => proton [cytosol] + SCH 488128 [cytosol]

965. SCH 57871 Glucuronide diffusion extracellular to periplasm (SCH_57871_GLCtex)
   SCH 57871 Glucuronide [extracellular space] <=> SCH 57871 Glucuronide [periplasm]

966. Glucuronate transport in via proton symport SCH 57871 Glucuronide, periplasmatic (SCH_57871_GLCt2pp)
   proton [periplasm] + SCH 57871 Glucuronide [periplasm] => proton [cytosol] + SCH 57871 Glucuronide [cytosol]